AGORA2 Escherichia coli 95 0083: Methionine and cysteine metabolism
Organism: Escherichia coli 95 0083
29 reactions and 40 genes.

- Acetyl-CoA + L-homoserine <=> O-Acetyl-L-homoserine + CoA in the cytosol. homoserine O-trans-acetylase (EC 2.3.1.31), no gene assigned.
- O-Acetyl-L-homoserine + L-cysteine => Acetate + L-cystathionine + H+ in the cytosol. O-Acetyl-L-homoserine succinate-lyase (adding cysteine) (EC 2.5.1.48), encoded by 1051346.3.5197.peg.
- O-Acetyl-L-serine + Reduced thioredoxin + thiosulfate(2-) <=> Acetate + L-cysteine + H+ + Sulfite + Oxidized thioredoxin in the cytosol. cysteine synthase (Thiosulfate) (EC 2.5.1.47), encoded by EC950083_RS10095.
- L-cysteine + H2O => Hydrogen sulfide + Ammonium + Pyruvate in the cytosol. Cysteine Desulfhydrase (EC 4.4.1.1), encoded by EC950083_RS07205 or WP_001302355.1.
- O-Acetyl-L-serine + Hydrogen sulfide => Acetate + L-cysteine + H+ in the cytosol. cysteine synthase (EC 2.5.1.47), encoded by 1051346.3.3022_5.peg or 1051346.3.3029_7.peg.
- 2-Oxoglutarate + L-cysteine <=> L-glutamate + 3-mercaptopyruvate in the cytosol. Cysteine Transaminase (EC 2.6.1.1, 2.6.1.3), encoded by WP_000612040.1.
- 2-keto-4-methylthiobutyrate + L-glutamate => 2-Oxoglutarate + L-methionine in the cytosol. 2-keto-4-methylthiobutyrate transamination (EC 2.6.1.5, 2.6.1.57), encoded by EC950083_RS20375.
- ATP + H2O + L-methionine => S-Adenosyl-L-methionine + phosphate + Diphosphate in the cytosol. Methionine Adenosyltransferase (EC 2.5.1.6), encoded by EC950083_RS07535.
- 5 Methyltetrahydropteroyltri L glutamate + S-Adenosyl-L-homocysteine + H+ <=> S-Adenosyl-L-methionine + Tetrahydropteroyltri L glutamate in the cytosol. Methyltransferase (EC 2.1.1.-), encoded by WP_000153902.1 or EC950083_RS03260.
- S-Adenosyl-L-methionine + (S)-Coclaurine <=> S-Adenosyl-L-homocysteine + H+ + (S)-N-Methylcoclaurine in the cytosol. S-adenosyl-L-methionine:(S)-coclaurine-N-methyltransferase, encoded by EC950083_RS14870 or WP_001286577.1.
- S-Adenosyl-L-homocysteine + H2O <=> Adenosine + L-homocysteine in the cytosol. Adenosylhomocysteinase (EC 3.3.1.1), encoded by WP_000891621.1.
- L-homocysteine + L-serine => L-cystathionine + H2O in the cytosol. Cystathionine Beta-Synthase (EC 4.2.1.22), encoded by 1051346.3.3022_5.peg or 1051346.3.3029_7.peg.
- L-cystathionine + H2O => L-homocysteine + Ammonium + Pyruvate in the cytosol. cystathionine b-lyase (EC 4.4.1.8), encoded by 1051346.3.3684_18.peg.
- 5-Methyltetrahydrofolate + L-homocysteine => H+ + L-methionine + 5,6,7,8-Tetrahydrofolate in the cytosol. Methionine Synthase (EC 2.1.1.13), encoded by 1051346.3.4735.peg.
- H2O + L-methionine => 2-Oxobutanoate + Methanethiol + Ammonium in the cytosol. methionine g lyase (EC 4.4.1.11), encoded by EC950083_RS12955.
- L-methionine <=> 2-Aminobut-2-enoate + Methanethiol in the cytosol. L-methionine methanethiol-lyase, encoded by EC950083_RS12955.
- L-Methionine Sulfoxide + Reduced thioredoxin <=> H2O + L-methionine + Oxidized thioredoxin in the cytosol. L-methionine-S-oxide reductase, reversible (EC 1.8.4.13, 1.8.4.14), encoded by EC950083_RS01315.
- 5 Methyltetrahydropteroyltri L glutamate + L-homocysteine => L-methionine + Tetrahydropteroyltri L glutamate in the cytosol. 5 methyltetrahydropteroyltriglutamate homocysteine S methyltransferase (EC 2.1.1.14), encoded by 1051346.3.4540_18.peg.
- 3-Sulfolactate <=> H+ + Pyruvate + Sulfite in the cytosol. 3-sulfolactate bisulfite-lyase, encoded by WP_001237796.1 or EC950083_RS14250.
- 3-mercaptopyruvate + Sulfite => Pyruvate + thiosulfate(2-) in the cytosol. 3-Mercaptopyruvate:Cyanide Sulfurtransferase (EC 2.8.1.2), encoded by EC950083_RS19345 or WP_001694676.1.
- S-Adenosyl-L-homocysteine + H2O <=> Adenine + S-Ribosyl-L-homocysteine in the cytosol. S-adenosylhomocysteine nucleosidase reversible (EC 3.2.2.9), encoded by EC950083_RS22450 and EC950083_RS22450.
- S-Ribosyl-L-homocysteine => 4,5-dihydroxy-2,3-pentanedione + L-homocysteine in the cytosol. S-ribosylhomocysteine cleavage enzyme (EC 4.4.1.21), encoded by WP_001130215.1 or EC950083_RS08795.
- 3 S-Adenosyl-L-methionine <=> 3 5-Methylthioadenosine + 4 H+ + Nicotianamine in the cytosol. S-adenosyl-L-methionine:S-adenosyl-L-methionine 3-amino-3-carboxypropyltransferase, encoded by EC950083_RS10095.
- 3-Mercaptolactate + NAD+ <=> H+ + 3-mercaptopyruvate + NADH in the cytosol. 3-Mercaptolactate:NAD+ Oxidoreductase (EC 1.1.1.27), encoded by EC950083_RS04505.
- hydrogen cyanide + 3-mercaptopyruvate => H+ + Pyruvate + thiocyanate in the cytosol. 3-Mercaptopyruvate Sulfurtransferase (EC 2.8.1.2), encoded by EC950083_RS19345 or WP_001694676.1.
- L-homoserine + Succinyl-CoA => CoA + O-Succinyl-L-homoserine in the cytosol. homoserine O-succinyltransferase (EC 2.3.1.46), encoded by 1051346.3.4729.peg.
- Phosphoadenosine phosphosulfate + Reduced thioredoxin => 2 H+ + adenosine 3,5-bismonophosphate(4-) + Sulfite + Oxidized thioredoxin in the cytosol. RE3009C, encoded by (EC950083_RS00610 and unknown gene) or (WP_000534648.1 or WP_000526515.1 or WP_000213028.1).
- Acetyl-CoA + L-serine => O-Acetyl-L-serine + CoA in the cytosol. Serine acetyltransferase (EC 2.3.1.30), encoded by 1051346.3.2341_1.peg or 1051346.3.409_4.peg or 1051346.3.4274_1.peg.
- L-serine => Ammonium + Pyruvate in the cytosol. L-Serine Ammonia-Lyase Ec:4.3.1.17, encoded by (WP_000624305.1 or WP_000622104.1) or ((EC950083_RS08305 or EC950083_RS06685 or EC950083_RS13560) and (EC950083_RS08305 or EC950083_RS13560 or EC950083_RS06685)).

Genes: WP_000153902.1, EC950083_RS03260, WP_000891621.1, EC950083_RS22450, EC950083_RS14870, WP_001286577.1, EC950083_RS10095, EC950083_RS07205, WP_001302355.1, 1051346.3.3022_5.peg, 1051346.3.3029_7.peg, WP_000612040.1, 1051346.3.3684_18.peg, EC950083_RS19345, WP_001694676.1, 1051346.3.4729.peg, EC950083_RS04505, EC950083_RS07535, 1051346.3.5197.peg, EC950083_RS12955, 1051346.3.4735.peg, EC950083_RS01315, 1051346.3.4540_18.peg, EC950083_RS00610, WP_000534648.1, WP_000526515.1, WP_000213028.1, WP_001130215.1, EC950083_RS08795, 1051346.3.2341_1.peg, 1051346.3.409_4.peg, 1051346.3.4274_1.peg, WP_001237796.1, EC950083_RS14250, EC950083_RS20375, WP_000624305.1, WP_000622104.1, EC950083_RS08305, EC950083_RS06685, EC950083_RS13560